Cardiolipin Biosynthesis CL(20:5(5Z,8Z,11Z,14Z,17Z)/18:0/20:3(11Z,14Z,17Z)/16:0) (SMP0238802)

Organism: Homo sapiens
Category: Metabolite Pathway / Metabolic

Description:
Cardiolipin (CL) is an important component of the inner mitochondrial membrane where it constitutes about 20% of the total lipid composition. It is essential for the optimal function of numerous enzymes that are involved in mitochondrial energy metabolism (Wikipedia). Cardiolipin biosynthesis occurs mainly in the mitochondria, but there also exists an alternative synthesis route for CDP-diacylglycerol that takes place in the endoplasmic reticulum. This second route may supplement this pathway. All membrane-localized enzymes are coloured dark green in the image. First, dihydroxyacetone phosphate (or glycerone phosphate) from glycolysis is used by the cytosolic enzyme glycerol-3-phosphate dehydrogenase [NAD(+)] to synthesize sn-glycerol 3-phosphate. Second, the mitochondrial outer membrane enzyme glycerol-3-phosphate acyltransferase esterifies an acyl-group to the sn-1 position of sn-glycerol 3-phosphate to form 1-acyl-sn-glycerol 3-phosphate (lysophosphatidic acid or LPA). Third, the enzyme 1-acyl-sn-glycerol-3-phosphate acyltransferase converts LPA into phosphatidic acid (PA or 1,2-diacyl-sn-glycerol 3-phosphate) by esterifying an acyl-group to the sn-2 position of the glycerol backbone. PA is then transferred to the inner mitochondrial membrane to continue cardiolipin synthesis. Fourth, magnesium-dependent phosphatidate cytidylyltransferase catalyzes the conversion of PA into CDP-diacylglycerol. Fifth, CDP-diacylglycerol--glycerol-3-phosphate 3-phosphatidyltransferase synthesizes phosphatidylglycerophosphate (PGP). Sixth, phosphatidylglycerophosphatase and protein-tyrosine phosphatase dephosphorylates PGP to form phosphatidylglycerol (PG). Last, cardiolipin synthase catalyzes the synthesis of cardiolipin by transferring a phosphatidyl group from a second CDP-diacylglycerol to PG. It requires a divalent metal cation cofactor.

Proteins:
Glycerol-3-phosphate dehydrogenase [NAD(+)], cytoplasmic (GPD1, P21695); 1-Acyl-sn-glycerol-3-phosphate acyltransferase epsilon (AGPAT5, Q9NUQ2); Phosphatidate cytidylyltransferase 2 (CDS2, O95674); CDP-diacylglycerol--glycerol-3-phosphate 3-phosphatidyltransferase, mitochondrial (PGS1, Q32NB8); Phosphatidylglycerophosphatase and protein-tyrosine phosphatase 1 (PTPMT1, Q8WUK0); Cardiolipin synthase (CRLS1, Q9UJA2); Glycerol-3-phosphate acyltransferase

Genes in the diagram:
GPAM

Metabolites:
Coenzyme A; Cytidine monophosphate; Cytidine triphosphate; Dihydroxyacetone phosphate; Eicosapentaenoyl-CoA; Glycerol 3-phosphate; Hydrogen Ion; LysoPA(20:5(5Z,8Z,11Z,14Z,17Z)/0:0); NAD; NADH; PA(20:5(5Z,8Z,11Z,14Z,17Z)/18:0); PG(16:0/16:0); Phosphate; Pyrophosphate; Stearoyl-CoA; Water

Reactions among these elements:
1. Dihydroxyacetone phosphate + NADH => Glycerol 3-phosphate + NAD; catalyst: Glycerol-3-phosphate dehydrogenase [NAD(+)], cytoplasmic (GPD1)
2. Eicosapentaenoyl-CoA + Glycerol 3-phosphate => Coenzyme A + LysoPA(20:5(5Z,8Z,11Z,14Z,17Z)/0:0); catalyst: Glycerol-3-phosphate acyltransferase (GPAM)

References:
PMID 16678169, PMID 21173190, PMID 22409430, PMID 18238778, PMID 24549054, PMID 7772607, PMID 14702039, PMID 17974005